Biosynthesis of secondary metabolites - Otolemur garnettii (small-eared galago) (part 1 of 3)
KEGG pathway oga01110
Organism: Otolemur garnettii (small-eared galago) (Eukaryotes > Animals > Mammals > Primates)
Derived from the reference map by orthology, which does not show that the pathway is active here.
Class: Pathway map

Heme biosynthesis, animals and fungi, glycine => heme (module M00868, complete in this genome)
1) Glycine <=> 5-Aminolevulinate. Succinyl-CoA + Glycine <=> 5-Aminolevulinate + CoA + CO2 (R00830, EC 2.3.1.37). Catalysed by 5-aminolevulinate synthase: ALAS1 (100961107), ALAS2 (100962763).
2) 5-Aminolevulinate <=> Porphobilinogen. 2 5-Aminolevulinate <=> Porphobilinogen + 2 H2O (R00036, EC 4.2.1.24). Catalysed by porphobilinogen synthase: ALAD (100951213).
3) Porphobilinogen <=> Hydroxymethylbilane. 4 Porphobilinogen + H2O <=> Hydroxymethylbilane + 4 Ammonia (R00084, EC 2.5.1.61). Catalysed by hydroxymethylbilane synthase: HMBS (100958293).
4) Hydroxymethylbilane <=> Uroporphyrinogen III. Hydroxymethylbilane <=> Uroporphyrinogen III + H2O (R03165, EC 4.2.1.75). Catalysed by uroporphyrinogen-III synthase: UROS (100964068).
5) Uroporphyrinogen III <=> Coproporphyrinogen III. Uroporphyrinogen III <=> Coproporphyrinogen III + 4 CO2 (R03197, EC 4.1.1.37). Catalysed by uroporphyrinogen decarboxylase: UROD (100966417).
6) Coproporphyrinogen III <=> Protoporphyrinogen IX. Coproporphyrinogen III + Oxygen <=> Protoporphyrinogen IX + 2 CO2 + 2 H2O (R03220, EC 1.3.3.3). Catalysed by coproporphyrinogen III oxidase: CPOX (100940890).
7) Protoporphyrinogen IX <=> Protoporphyrin. Protoporphyrinogen IX + 3 Oxygen <=> Protoporphyrin + 3 Hydrogen peroxide (R03222, EC 1.3.3.4). Catalysed by protoporphyrinogen/coproporphyrinogen III oxidase: PPOX (100949856).
8) Protoporphyrin <=> Heme. Protoporphyrin + Fe2+ <=> Heme + 2 H+ (R00310, EC 4.98.1.1). Catalysed by protoporphyrin/coproporphyrin ferrochelatase: FECH (100959738).

C5 isoprenoid biosynthesis, mevalonate pathway (module M00095, complete in this genome)
1) Acetyl-CoA <=> Acetoacetyl-CoA. 2 Acetyl-CoA <=> CoA + Acetoacetyl-CoA (R00238, EC 2.3.1.16, 2.3.1.9). Catalysed by acetyl-CoA C-acetyltransferase: ACAT1 (100947262), ACAT2 (100953561); acetyl-CoA acyltransferase 2: ACAA2 (100958557); acetyl-CoA acyltransferase: HADHB (100947025); acetyl-CoA acyltransferase 1: ACAA1 (100947919).
2) Acetoacetyl-CoA + Acetyl-CoA <=> (S)-3-Hydroxy-3-methylglutaryl-CoA. (S)-3-Hydroxy-3-methylglutaryl-CoA + CoA <=> Acetyl-CoA + H2O + Acetoacetyl-CoA (R01978, EC 2.3.3.10). Catalysed by hydroxymethylglutaryl-CoA synthase: HMGCS1 (100952307), HMGCS2 (100965413).
3) (S)-3-Hydroxy-3-methylglutaryl-CoA <=> (R)-Mevalonate. (R)-Mevalonate + CoA + 2 NADP+ <=> (S)-3-Hydroxy-3-methylglutaryl-CoA + 2 NADPH + 2 H+ (R02082, EC 1.1.1.34). Catalysed by hydroxymethylglutaryl-CoA reductase (NADPH): HMGCR (100965474).
4) (R)-Mevalonate <=> (R)-5-Phosphomevalonate. ATP + (R)-Mevalonate <=> ADP + (R)-5-Phosphomevalonate (R02245, EC 2.7.1.36). Catalysed by mevalonate kinase: MVK (100961216).
5) (R)-5-Phosphomevalonate <=> (R)-5-Diphosphomevalonate. ATP + (R)-5-Phosphomevalonate <=> ADP + (R)-5-Diphosphomevalonate (R03245, EC 2.7.4.2). Catalysed by phosphomevalonate kinase: PMVK (100967005).
6) (R)-5-Diphosphomevalonate <=> Isopentenyl diphosphate. ATP + (R)-5-Diphosphomevalonate <=> ADP + Orthophosphate + Isopentenyl diphosphate + CO2 (R01121, EC 4.1.1.33). Catalysed by diphosphomevalonate decarboxylase: MVD (100967151).
7) Isopentenyl diphosphate <=> Dimethylallyl diphosphate (R01123, EC 5.3.3.2). Catalysed by isopentenyl-diphosphate Delta-isomerase: IDI1 (100944382), IDI2 (100944705).

C10-C20 isoprenoid biosynthesis, non-plant eukaryotes (module M00367, complete in this genome)
1) Dimethylallyl diphosphate + Isopentenyl diphosphate <=> Geranyl diphosphate. Dimethylallyl diphosphate + Isopentenyl diphosphate <=> Diphosphate + Geranyl diphosphate (R01658, EC 2.5.1.1). Catalysed by farnesyl diphosphate synthase: FDPS (100955259); geranylgeranyl diphosphate synthase, type III: GGPS1 (100965550).
2) Geranyl diphosphate + Isopentenyl diphosphate <=> trans,trans-Farnesyl diphosphate. Geranyl diphosphate + Isopentenyl diphosphate <=> Diphosphate + trans,trans-Farnesyl diphosphate (R02003, EC 2.5.1.10). Catalysed by farnesyl diphosphate synthase: FDPS; geranylgeranyl diphosphate synthase, type III: GGPS1.
3) trans,trans-Farnesyl diphosphate + Isopentenyl diphosphate <=> Geranylgeranyl diphosphate. trans,trans-Farnesyl diphosphate + Isopentenyl diphosphate <=> Diphosphate + Geranylgeranyl diphosphate (R02061, EC 2.5.1.29). Catalysed by geranylgeranyl diphosphate synthase, type III: GGPS1.

Ergocalciferol biosynthesis, FPP => ergosterol/ergocalciferol (module M00102, partly present)
1) trans,trans-Farnesyl diphosphate <=> Presqualene diphosphate. 2 trans,trans-Farnesyl diphosphate <=> Diphosphate + Presqualene diphosphate (R00702, EC 2.5.1.21). Catalysed by farnesyl-diphosphate farnesyltransferase: FDFT1 (100952312).
2) Presqualene diphosphate <=> Squalene. Presqualene diphosphate + NADPH + H+ <=> Diphosphate + Squalene + NADP+ (R02872, EC 2.5.1.21). Catalysed by farnesyl-diphosphate farnesyltransferase: FDFT1.
3) Squalene <=> (S)-2,3-Epoxysqualene. Squalene + Oxygen + [Reduced NADPH---hemoprotein reductase] <=> (S)-2,3-Epoxysqualene + [Oxidized NADPH---hemoprotein reductase] + H2O (R02874, EC 1.14.14.17). Catalysed by squalene monooxygenase: SQLE (100943926).
4) (S)-2,3-Epoxysqualene <=> Lanosterol (R03199, EC 5.4.99.7). Catalysed by lanosterol synthase: LSS (100948133).
5) Lanosterol <=> 4,4-Dimethyl-5alpha-cholesta-8,14,24-trien-3beta-ol. Lanosterol + 3 [Reduced NADPH---hemoprotein reductase] + 3 Oxygen <=> 4,4-Dimethyl-5alpha-cholesta-8,14,24-trien-3beta-ol + Formate + 3 [Oxidized NADPH---hemoprotein reductase] + 4 H2O (R05640, EC 1.14.14.154). Catalysed by sterol 14alpha-demethylase: CYP51A1 (100959700).
6) 4,4-Dimethyl-5alpha-cholesta-8,14,24-trien-3beta-ol <=> 14-Demethyllanosterol. 14-Demethyllanosterol + NADP+ <=> 4,4-Dimethyl-5alpha-cholesta-8,14,24-trien-3beta-ol + NADPH + H+ (R05639, EC 1.3.1.70). Catalysed by Delta14-sterol reductase: TM7SF2 (100948660); Delta14-sterol reductase (lamin-B receptor): LBR (100943017).
7) 14-Demethyllanosterol <=> 4alpha-Methylzymosterol-4-carboxylate. 14-Demethyllanosterol + 6 Ferrocytochrome b5 + 3 Oxygen + 6 H+ <=> 4alpha-Methylzymosterol-4-carboxylate + 6 Ferricytochrome b5 + 4 H2O (R07509, EC 1.14.18.9). Catalysed by methylsterol monooxygenase: MSMO1 (100946570), 100963672.
8) 4alpha-Methylzymosterol-4-carboxylate <=> 3-Keto-4-methylzymosterol. 4alpha-Methylzymosterol-4-carboxylate + NADP+ <=> 3-Keto-4-methylzymosterol + NADPH + H+ + CO2 (R07494, EC 1.1.1.170). Catalysed by sterol-4alpha-carboxylate 3-dehydrogenase (decarboxylating): NSDHL (100959606).
9) 3-Keto-4-methylzymosterol <=> 4alpha-Methylzymosterol. 3-Keto-4-methylzymosterol + NADPH + H+ <=> 4alpha-Methylzymosterol + NADP+ (R07495, EC 1.1.1.270). Catalysed by 17beta-estradiol 17-dehydrogenase / 3beta-hydroxysteroid 3-dehydrogenase: HSD17B7 (100957601).
10) 4alpha-Methylzymosterol <=> 4alpha-Carboxy-5alpha-cholesta-8,24-dien-3beta-ol. 4alpha-Methylzymosterol + 6 Ferrocytochrome b5 + 3 Oxygen + 6 H+ <=> 4alpha-Carboxy-5alpha-cholesta-8,24-dien-3beta-ol + 6 Ferricytochrome b5 + 4 H2O (R12403, EC 1.14.18.9). Catalysed by methylsterol monooxygenase: MSMO1, 100963672.
11) 4alpha-Carboxy-5alpha-cholesta-8,24-dien-3beta-ol <=> Zymosterone. 4alpha-Carboxy-5alpha-cholesta-8,24-dien-3beta-ol + NADP+ <=> Zymosterone + NADPH + H+ + CO2 (R12404, EC 1.1.1.170). Catalysed by sterol-4alpha-carboxylate 3-dehydrogenase (decarboxylating): NSDHL.
12) Zymosterone <=> Zymosterol. Zymosterone + NADPH + H+ <=> Zymosterol + NADP+ (R12405, EC 1.1.1.270). Catalysed by 17beta-estradiol 17-dehydrogenase / 3beta-hydroxysteroid 3-dehydrogenase: HSD17B7.
13) Zymosterol <=> Fecosterol. Reaction R04427. No gene is listed for this step.
14) Fecosterol => Episterol. Reaction R07497. No gene is listed for this step.
15) Episterol <=> 5-Dehydroepisterol. Episterol + 2 Ferrocytochrome b5 + Oxygen + 2 H+ <=> 5-Dehydroepisterol + 2 Ferricytochrome b5 + 2 H2O (R07491, EC 1.14.19.20). Catalysed by Delta7-sterol 5-desaturase: TECTA (100950231).
16) 5-Dehydroepisterol <=> Ergosta-5,7,22,24(28)-tetraen-3beta-ol. Reaction R07506. No gene is listed for this step.
17) Ergosta-5,7,22,24(28)-tetraen-3beta-ol <=> Ergosterol. Reaction R05641. No gene is listed for this step.
18) Ergosterol => Vitamin D2. Ergosterol + hn <=> Vitamin D2 (R03677). Non-enzymatic.

Photorespiration (module M00532, partly present)
1) D-Ribulose 1,5-bisphosphate <=> 2-Phosphoglycolate + 3-Phospho-D-glycerate. Reaction R03140. No gene is listed for this step.
2) 2-Phosphoglycolate <=> Glycolate. 2-Phosphoglycolate + H2O <=> Glycolate + Orthophosphate (R01334, EC 3.1.3.18). Catalysed by phosphoglycolate phosphatase: PGP (100959125).
3) Glycolate + Oxygen <=> Glyoxylate + Hydrogen peroxide (R00475, EC 1.1.3.15). Catalysed by (S)-2-hydroxy-acid oxidase: HAO1 (100952171), HAO2 (100967107).
4) Hydrogen peroxide <=> Oxygen. 2 Hydrogen peroxide <=> Oxygen + 2 H2O (R00009, EC 1.11.1.6). Catalysed by catalase: CAT (100942335).
5) From the product of step 3: Glyoxylate + L-Glutamate <=> 2-Oxoglutarate + Glycine. Glycine + 2-Oxoglutarate <=> Glyoxylate + L-Glutamate (R00372, EC 2.6.1.44). Catalysed by alanine-glyoxylate transaminase / (R)-3-amino-2-methylpropionate-pyruvate transaminase: AGXT2 (100940834); alanine-glyoxylate transaminase / serine-glyoxylate transaminase / serine-pyruvate transaminase: AGXT (100943592).
Alternative to step 5: Glyoxylate => Glycine. L-Alanine + Glyoxylate <=> Pyruvate + Glycine (R00369, EC 2.6.1.44). Catalysed by alanine-glyoxylate transaminase / (R)-3-amino-2-methylpropionate-pyruvate transaminase: AGXT2; alanine-glyoxylate transaminase / serine-glyoxylate transaminase / serine-pyruvate transaminase: AGXT.
6) Glycine <=> L-Serine. 5,10-Methylenetetrahydrofolate + Glycine + H2O <=> Tetrahydrofolate + L-Serine (R00945, EC 2.1.2.1). Catalysed by glycine hydroxymethyltransferase: SHMT2 (100951242), SHMT1 (100960593).
7) L-Serine + Glyoxylate <=> Hydroxypyruvate + Glycine (R00588, EC 2.6.1.45). Catalysed by alanine-glyoxylate transaminase / serine-glyoxylate transaminase / serine-pyruvate transaminase: AGXT.
8) Hydroxypyruvate <=> D-Glycerate. D-Glycerate + NAD+ <=> Hydroxypyruvate + NADH + H+ (R01388, EC 1.1.1.81). Catalysed by glyoxylate/hydroxypyruvate reductase: GRHPR (100944904). Alternatively: D-Glycerate + NADP+ <=> Hydroxypyruvate + NADPH + H+ (R01392, EC 1.1.1.79, 1.1.1.81). Catalysed by glyoxylate/hydroxypyruvate reductase: GRHPR.
9) D-Glycerate <=> 3-Phospho-D-glycerate. Reaction R01514. No gene is listed for this step.
10) From the product of step 7: Glycine <=> Ammonia. Glycine + Tetrahydrofolate + NAD+ <=> 5,10-Methylenetetrahydrofolate + Ammonia + CO2 + NADH + H+ (R01221, EC 1.4.1.27). Catalysed by glycine cleavage system P protein (glycine dehydrogenase): GLDC (100943493); dihydrolipoyl dehydrogenase: DLD (100947397); glycine cleavage system T protein (aminomethyltransferase): AMT (100955394); glycine cleavage system H protein: GCSH (100960595), 100961661.

Ornithine-ammonia cycle (module M00978, partly present)
1) Ammonia <=> L-Glutamine. ATP + L-Glutamate + Ammonia <=> ADP + Orthophosphate + L-Glutamine (R00253, EC 6.3.1.2). Catalysed by glutamine synthetase: GLUL (100964656).
2) L-Glutamine <=> Carbamoyl phosphate. 2 ATP + L-Glutamine + HCO3- + H2O <=> 2 ADP + Orthophosphate + L-Glutamate + Carbamoyl phosphate (R00575, EC 6.3.5.5). Catalysed by carbamoyl-phosphate synthase / aspartate carbamoyltransferase / dihydroorotase: CAD (100953236).
3) Carbamoyl phosphate <=> L-Citrulline. Carbamoyl phosphate + L-Ornithine <=> Orthophosphate + L-Citrulline (R01398, EC 2.1.3.3). Catalysed by ornithine carbamoyltransferase: OTC (100953823).
4) L-Citrulline <=> N-(L-Arginino)succinate. ATP + L-Citrulline + L-Aspartate <=> AMP + Diphosphate + N-(L-Arginino)succinate (R01954, EC 6.3.4.5). Catalysed by argininosuccinate synthase: ASS1 (100963219).
5) N-(L-Arginino)succinate <=> L-Arginine. N-(L-Arginino)succinate <=> Fumarate + L-Arginine (R01086, EC 4.3.2.1). Catalysed by argininosuccinate lyase: ASL (100952635).
6) L-Arginine <=> CO2 + Ammonia. Reaction R13308. No gene is listed for this step.

Glyoxylate cycle (module M00012, partly present)
1) Acetyl-CoA + Oxaloacetate <=> Citrate. Citrate + CoA <=> Acetyl-CoA + H2O + Oxaloacetate (R00351, EC 2.3.3.1). Catalysed by citrate synthase: CS (100941569).
2) Citrate <=> cis-Aconitate. Citrate <=> cis-Aconitate + H2O (R01325, EC 4.2.1.3). Catalysed by aconitate hydratase: ACO2 (100948257), ACO1 (100965253).
3) cis-Aconitate <=> Isocitrate. Isocitrate <=> cis-Aconitate + H2O (R01900, EC 4.2.1.3). Catalysed by aconitate hydratase: ACO2, ACO1.
4) Isocitrate <=> Glyoxylate. Reaction R00479. No gene is listed for this step.
5) Acetyl-CoA + Glyoxylate => (S)-Malate. Reaction R00472 or R00473 then R10612. No gene is listed for this step.
6) (S)-Malate <=> Oxaloacetate. (S)-Malate + NAD+ <=> Oxaloacetate + NADH + H+ (R00342, EC 1.1.1.37). Catalysed by malate dehydrogenase: MDH1 (100944822); malate dehydrogenase: MDH2 (100960074).

Further reactions
Obtusifoliol <=> 4alpha-Methyl-5alpha-ergosta-8,14,24(28)-trien-3beta-ol. Obtusifoliol + 3 [Reduced NADPH---hemoprotein reductase] + 3 Oxygen <=> 4alpha-Methyl-5alpha-ergosta-8,14,24(28)-trien-3beta-ol + Formate + 3 [Oxidized NADPH---hemoprotein reductase] + 4 H2O (R05731, EC 1.14.14.154). Catalysed by sterol 14alpha-demethylase: CYP51A1.
4alpha-Methyl-5alpha-ergosta-8,14,24(28)-trien-3beta-ol <=> 4alpha-Methylfecosterol. 4alpha-Methyl-5alpha-ergosta-8,14,24(28)-trien-3beta-ol + NADPH + H+ <=> 4alpha-Methylfecosterol + NADP+ (R07483, EC 1.3.1.70). Catalysed by Delta14-sterol reductase: TM7SF2.
4alpha-Methylfecosterol <=> 24-Methylenelophenol (R07484, EC 5.3.3.5). Catalysed by cholestenol Delta-isomerase: EBP (100954660).
Delta7-Avenasterol <=> 5-Dehydroavenasterol. Delta7-Avenasterol + 2 Ferrocytochrome b5 + Oxygen + 2 H+ <=> 5-Dehydroavenasterol + 2 Ferricytochrome b5 + 2 H2O (R07486, EC 1.14.19.20). Catalysed by Delta7-sterol 5-desaturase: TECTA.
5-Dehydroavenasterol <=> Isofucosterol (R07487, EC 1.3.1.21). Catalysed by 7-dehydrocholesterol reductase: DHCR7 (100958422).
Isofucosterol <=> beta-Sitosterol. Isofucosterol + NADPH + H+ <=> beta-Sitosterol + NADP+ (R07488, EC 1.3.1.-). Catalysed by Delta24-sterol reductase: DHCR24 (100961965).
5-Dehydroepisterol <=> 24-Methylenecholesterol (R07492, EC 1.3.1.21). Catalysed by 7-dehydrocholesterol reductase: DHCR7.
24-Methylenecholesterol <=> Campesterol. 24-Methylenecholesterol + NADPH + H+ <=> Campesterol + NADP+ (R07493, EC 1.3.1.-). Catalysed by Delta24-sterol reductase: DHCR24.
OPC8-CoA <=> trans-2-Enoyl-OPC8-CoA. OPC8-CoA + FAD <=> trans-2-Enoyl-OPC8-CoA + FADH2 (R07888, EC 1.3.3.6). Catalysed by acyl-CoA oxidase: ACOX1 (100943743), ACOX3 (100951813).
3-Oxo-OPC8-CoA <=> OPC6-CoA. OPC6-CoA + Acetyl-CoA <=> CoA + 3-Oxo-OPC8-CoA (R07891, EC 2.3.1.16). Catalysed by acetyl-CoA acyltransferase 1: ACAA1.
OPC6-CoA <=> trans-2-Enoyl-OPC6-CoA. OPC6-CoA + FAD <=> trans-2-Enoyl-OPC6-CoA + FADH2 (R07892, EC 1.3.3.6). Catalysed by acyl-CoA oxidase: ACOX1, ACOX3.
3-Oxo-OPC6-CoA <=> OPC4-CoA. OPC4-CoA + Acetyl-CoA <=> CoA + 3-Oxo-OPC6-CoA (R07895, EC 2.3.1.16). Catalysed by acetyl-CoA acyltransferase 1: ACAA1.
OPC4-CoA <=> trans-2-Enoyl-OPC4-CoA. OPC4-CoA + FAD <=> trans-2-Enoyl-OPC4-CoA + FADH2 (R07896, EC 1.3.3.6). Catalysed by acyl-CoA oxidase: ACOX1, ACOX3.
3-Oxo-OPC4-CoA <=> (+)-7-Isojasmonic acid CoA. (+)-7-Isojasmonic acid CoA + Acetyl-CoA <=> CoA + 3-Oxo-OPC4-CoA (R07899, EC 2.3.1.16). Catalysed by acetyl-CoA acyltransferase 1: ACAA1.
3-Methyl-2-oxobutanoic acid <=> L-Valine. L-Valine + 2-Oxoglutarate <=> 3-Methyl-2-oxobutanoic acid + L-Glutamate (R01214, EC 2.6.1.42). Catalysed by branched-chain amino acid aminotransferase: BCAT1 (100941265), BCAT2 (100958775).
(S)-3-Methyl-2-oxopentanoic acid <=> L-Isoleucine. L-Isoleucine + 2-Oxoglutarate <=> (S)-3-Methyl-2-oxopentanoic acid + L-Glutamate (R02199, EC 2.6.1.42). Catalysed by branched-chain amino acid aminotransferase: BCAT1, BCAT2.
L-Glutamate <=> L-Glutamyl-tRNA(Glu). tRNA(Glu) + L-Glutamate + ATP <=> L-Glutamyl-tRNA(Glu) + Diphosphate + AMP (R05578, EC 6.1.1.17). Catalysed by glutamyl-tRNA synthetase: EARS2 (100941376); bifunctional glutamyl/prolyl-tRNA synthetase: EPRS1 (100966256).
Riboflavin <=> FMN. ATP + Riboflavin <=> ADP + FMN (R00549, EC 2.7.1.26). Catalysed by riboflavin kinase: RFK (100944669).
FMN <=> FAD. ATP + FMN <=> Diphosphate + FAD (R00161, EC 2.7.7.2). Catalysed by FAD synthetase: FLAD1 (100965011).
4-Hydroxybenzoate + all-trans-Polyprenyl diphosphate <=> 4-Hydroxy-3-polyprenylbenzoate. all-trans-Polyprenyl diphosphate + 4-Hydroxybenzoate <=> 4-Hydroxy-3-polyprenylbenzoate + Diphosphate (R05000, EC 2.5.1.39). Catalysed by 4-hydroxybenzoate polyprenyltransferase: COQ2 (100963093).
2-Methoxy-6-all-trans-polyprenyl-1,4-benzoquinol <=> 5-Methoxy-2-methyl-3-(all-trans-polyprenyl)benzene-1,4-diol. S-Adenosyl-L-methionine + 2-Methoxy-6-all-trans-polyprenyl-1,4-benzoquinol <=> S-Adenosyl-L-homocysteine + 5-Methoxy-2-methyl-3-(all-trans-polyprenyl)benzene-1,4-diol (R09737, EC 2.1.1.201). Catalysed by 2-methoxy-6-polyprenyl-1,4-benzoquinol methylase: COQ5 (100965824).
5-Methoxy-2-methyl-3-(all-trans-polyprenyl)benzene-1,4-diol <=> 3-Demethylubiquinol. 5-Methoxy-2-methyl-3-(all-trans-polyprenyl)benzene-1,4-diol + Reduced acceptor + Oxygen <=> 3-Demethylubiquinol + Acceptor + H2O (R12067, EC 1.14.99.60). Catalysed by 3-demethoxyubiquinol 3-hydroxylase: COQ7 (100956176).
D-Fructose 6-phosphate <=> D-Mannose 6-phosphate. D-Mannose 6-phosphate <=> D-Fructose 6-phosphate (R00772, EC 5.3.1.8). Catalysed by mannose-6-phosphate isomerase: MPI (100965902).
D-Mannose 6-phosphate <=> D-Mannose 1-phosphate (R01818, EC 5.4.2.8). Catalysed by phosphomannomutase: PMM2 (100941418), PMM1 (100959703), 100965918.
D-Mannose 1-phosphate <=> GDP-mannose. GTP + D-Mannose 1-phosphate <=> Diphosphate + GDP-mannose (R00885, EC 2.7.7.13). Catalysed by mannose-1-phosphate guanylyltransferase: GMPPB (100957489), GMPPA (100966220).
L-Galactose <=> L-Galactono-1,4-lactone. L-Galactose + NAD+ <=> L-Galactono-1,4-lactone + NADH + H+ (R07675, EC 1.1.1.122). Catalysed by D-threo-aldose 1-dehydrogenase: HSD17B14 (100947420).
L-Methionine <=> S-Adenosyl-L-methionine. Orthophosphate + Diphosphate + S-Adenosyl-L-methionine <=> ATP + L-Methionine + H2O (R00177, EC 2.5.1.6). Catalysed by S-adenosylmethionine synthetase: MAT2B (100949065), MAT2A (100953600), MAT1A (100955928), 105887292.
L-Tryptophan <=> Tryptamine. L-Tryptophan <=> Tryptamine + CO2 (R00685, EC 4.1.1.105, 4.1.1.28). Catalysed by aromatic-L-amino-acid/L-tryptophan decarboxylase: DDC (100944231).
Amylose <=> Starch (R02110, EC 2.4.1.18). Catalysed by 1,4-alpha-glucan branching enzyme: GBE1 (100958334).
L-Aspartate <=> beta-Alanine. L-Aspartate <=> beta-Alanine + CO2 (R00489, EC 4.1.1.11, 4.1.1.15). Catalysed by glutamate decarboxylase: GAD1 (100957491), GAD2 (100965286); sulfinoalanine decarboxylase / aspartate 1-decarboxylase: GADL1 (100948866), CSAD (100952729).
dTDP-glucose <=> dTDP-4-oxo-6-deoxy-D-glucose. dTDP-glucose <=> dTDP-4-oxo-6-deoxy-D-glucose + H2O (R06513, EC 4.2.1.46). Catalysed by dTDP-glucose 4,6-dehydratase: TGDS (100954082).
Phenylpyruvate <=> L-Phenylalanine. L-Phenylalanine + 2-Oxoglutarate <=> Phenylpyruvate + L-Glutamate (R00694, EC 2.6.1.1, 2.6.1.5). Catalysed by tyrosine aminotransferase: TAT (100947245); aspartate aminotransferase, cytoplasmic: GOT1L1 (100945070), GOT1 (100953340); aspartate aminotransferase, mitochondrial: GOT2 (100953156).
24-Methylenecholesterol <=> 24-epi-Campesterol. 24-Methylenecholesterol + NADPH + H+ <=> 24-epi-Campesterol + NADP+ (R11096, EC 1.3.1.-). Catalysed by Delta24-sterol reductase: DHCR24.
trans,trans-Farnesyl diphosphate <=> ditrans,polycis-Polyprenyl diphosphate. trans,trans-Farnesyl diphosphate + n Isopentenyl diphosphate <=> ditrans,polycis-Polyprenyl diphosphate + n Diphosphate (R05556, EC 2.5.1.87). Catalysed by ditrans,polycis-polyprenyl diphosphate synthase: DHDDS (100964101); dehydrodolichyl diphosphate syntase complex subunit NUS1: NUS1 (100964923), 100966126.
trans,trans-Farnesyl diphosphate <=> all-trans-Decaprenyl diphosphate. trans,trans-Farnesyl diphosphate + 7 Isopentenyl diphosphate <=> all-trans-Decaprenyl diphosphate + 7 Diphosphate (R09249, EC 2.5.1.91). Catalysed by decaprenyl-diphosphate synthase subunit 1: PDSS1 (100964759); decaprenyl-diphosphate synthase subunit 2: PDSS2 (100951916).
trans,trans-Farnesyl diphosphate <=> S-Farnesyl protein. trans,trans-Farnesyl diphosphate + Protein-cysteine <=> S-Farnesyl protein + Diphosphate (R09844, EC 2.5.1.58). Catalysed by protein farnesyltransferase subunit beta: FNTB (100943586); protein farnesyltransferase/geranylgeranyltransferase type-1 subunit alpha: FNTA (100951363).
S-Farnesyl protein <=> Protein C-terminal S-farnesyl-L-cysteine. S-Farnesyl protein + H2O <=> Protein C-terminal S-farnesyl-L-cysteine + Peptide (R09845, EC 3.4.24.84). Catalysed by STE24 endopeptidase: ZMPSTE24 (100959377); intramembrane prenyl-peptidase: RCE1 (100945932).
Protein C-terminal S-farnesyl-L-cysteine <=> Protein C-terminal S-farnesyl-L-cysteine methyl ester. S-Adenosyl-L-methionine + Protein C-terminal S-farnesyl-L-cysteine <=> S-Adenosyl-L-homocysteine + Protein C-terminal S-farnesyl-L-cysteine methyl ester (R04496, EC 2.1.1.100). Catalysed by protein-S-isoprenylcysteine O-methyltransferase: ICMT (100944414).
Farnesylcysteine <=> 2-trans,6-trans-Farnesal. Farnesylcysteine + Oxygen + H2O <=> 2-trans,6-trans-Farnesal + L-Cysteine + Hydrogen peroxide (R09562, EC 1.8.3.5, 1.8.3.6). Catalysed by prenylcysteine oxidase / farnesylcysteine lyase: PCYOX1 (100954104), PCYOX1L (100954759).
Lanosterol <=> 4,4-Dimethyl-5alpha-cholesta-8,14,24-trien-3beta-ol. Lanosterol + 6 Reduced ferredoxin + 6 H+ + 3 Oxygen <=> 4,4-Dimethyl-5alpha-cholesta-8,14,24-trien-3beta-ol + Formate + 6 Oxidized ferredoxin + 4 H2O (R12323, EC 1.14.15.36). Catalysed by sterol 14alpha-demethylase: CYP51A1.
Zymosterol <=> 5alpha-Cholest-8-en-3beta-ol. Zymosterol + NADPH + H+ <=> 5alpha-Cholest-8-en-3beta-ol + NADP+ (R07498, EC 1.3.1.72). Catalysed by Delta24-sterol reductase: DHCR24.
Acyl-carrier protein + Malonyl-CoA <=> Malonyl-[acyl-carrier protein]. Malonyl-CoA + Acyl-carrier protein <=> CoA + Malonyl-[acyl-carrier protein] (R01626, EC 2.3.1.39). Catalysed by [acyl-carrier-protein] S-malonyltransferase: MCAT (100949941).
Acetyl-CoA + Oxaloacetate <=> Citrate. ATP + Citrate + CoA <=> ADP + Orthophosphate + Acetyl-CoA + Oxaloacetate (R00352, EC 2.3.3.8). Catalysed by ATP citrate (pro-S)-lyase: ACLY (100956684).
Acetyl-CoA <=> Malonyl-CoA. ATP + Acetyl-CoA + HCO3- <=> ADP + Orthophosphate + Malonyl-CoA (R00742, EC 6.4.1.2). Catalysed by acetyl-CoA carboxylase / biotin carboxylase 2: ACACB (100959432); acetyl-CoA carboxylase / biotin carboxylase 1: ACACA (100951894).
Acetaldehyde <=> Acetate. Acetaldehyde + NAD+ + H2O <=> Acetate + NADH + H+ (R00710, EC 1.2.1.3). Catalysed by aldehyde dehydrogenase (NAD+): ALDH1B1 (100948065), ALDH2 (100951693), ALDH3A2 (100964249); aldehyde dehydrogenase family 9 member A1: ALDH9A1 (100940587); aldehyde dehydrogenase family 7 member A1: ALDH7A1 (100961474).
Acetate <=> Acetyl-CoA. ATP + Acetate + CoA <=> AMP + Diphosphate + Acetyl-CoA (R00235, EC 6.2.1.1). Catalysed by acetyl-CoA synthetase: ACSS1 (100950054), ACSS2 (100959530).
Propanoyl-CoA + Acetyl-CoA <=> 2-Methylacetoacetyl-CoA. Propanoyl-CoA + Acetyl-CoA <=> CoA + 2-Methylacetoacetyl-CoA (R00927, EC 2.3.1.16). Catalysed by acetyl-CoA acyltransferase 2: ACAA2; acetyl-CoA acyltransferase: HADHB; acetyl-CoA acyltransferase 1: ACAA1.
cis-beta-D-Glucosyl-2-hydroxycinnamate <=> cis-2-Hydroxycinnamate. cis-beta-D-Glucosyl-2-hydroxycinnamate + H2O <=> cis-2-Hydroxycinnamate + D-Glucose (R04998, EC 3.2.1.21). Catalysed by beta-glucosidase: 100965635.
Acetaldehyde <=> Acetate. Acetaldehyde + NADP+ + H2O <=> Acetate + NADPH + H+ (R00711, EC 1.2.1.5). Catalysed by aldehyde dehydrogenase (NAD(P)+): ALDH3A1 (100944092), ALDH3B1 (100963237), 100964086.
Very-long-chain acyl-CoA + Malonyl-CoA <=> Very-long-chain 3-oxoacyl-CoA. Very-long-chain acyl-CoA + Malonyl-CoA <=> Very-long-chain 3-oxoacyl-CoA + CO2 + CoA (R10825, EC 2.3.1.199). Catalysed by elongation of very long chain fatty acids protein 6: ELOVL6 (100952865); elongation of very long chain fatty acids protein 2: ELOVL2 (100959216); elongation of very long chain fatty acids protein 5: ELOVL5 (100958384); elongation of very long chain fatty acids protein 1: ELOVL1 (100949949); elongation of very long chain fatty acids protein 3: ELOVL3 (100959844); elongation of very long chain fatty acids protein 4: ELOVL4 (100952326); elongation of very long chain fatty acids protein 7: ELOVL7 (100953092).
Malonyl-CoA <=> Dodecanoyl-[acyl-carrier protein]. Malonyl-CoA + Acetyl-CoA <=> Dodecanoyl-[acyl-carrier protein] (R11671). Catalysed by [acyl-carrier-protein] S-malonyltransferase: MCAT.
4-Hydroxybenzoate + all-trans-Nonaprenyl diphosphate <=> 3-Nonaprenyl-4-hydroxybenzoate. all-trans-Nonaprenyl diphosphate + 4-Hydroxybenzoate <=> Diphosphate + 3-Nonaprenyl-4-hydroxybenzoate (R07273, EC 2.5.1.39). Catalysed by 4-hydroxybenzoate polyprenyltransferase: COQ2.
(9Z,12Z,15Z)-Octadecatrienoic acid <=> Stearidonic acid. (9Z,12Z,15Z)-Octadecatrienoic acid + Reduced acceptor + Oxygen <=> Stearidonic acid + Acceptor + 2 H2O (R07861, EC 1.14.19.-). Catalysed by acyl-CoA 6-desaturase (Delta-6 desaturase): FADS2 (100953713).
L-Aspartate <=> Oxaloacetate. L-Aspartate + 2-Oxoglutarate <=> Oxaloacetate + L-Glutamate (R00355, EC 2.6.1.1). Catalysed by aspartate aminotransferase, cytoplasmic: GOT1L1, GOT1; aspartate aminotransferase, mitochondrial: GOT2.
Pyruvate <=> Phosphoenolpyruvate. ATP + Pyruvate <=> ADP + Phosphoenolpyruvate (R00200, EC 2.7.1.40). Catalysed by pyruvate kinase: PKM (100962125); pyruvate kinase isozymes R/L: PKLR (100955995).
